One subsystem of 382_genome (pavan-kumar-s/community_modelling), a genome-scale metabolic model of an organism or community that the file does not name: 6 reactions and 18 genes.

1. L-lysine carboxy-lyase (cadaverine-forming), EC 4.1.1.18
   H+ + L-Lysine -> CO2 + Cadaverine  (cytosol)
   Genes: NODE_1_2947204_2944940 or NODE_1_3499384_3501237 or NODE_1_2963433_2961526 or NODE_1_3976888_3974906 or NODE_1_1610220_1608088

2. 3-aminopropanal:NAD+ oxidoreductase, EC 1.2.1.19, 1.5.1.35
   2 H+ + NADH + beta-Alanine <-> H2O + NAD + 3-Aminopropanal  (cytosol)
   Genes: NODE_1_2304621_2303086 or NODE_1_3634426_3632957 or NODE_1_39930_41360 or NODE_1_1273566_1275023 or NODE_1_16390_17853 or NODE_1_124118_122715

3. succinyl-CoA:3-hydroxy-3-methylglutarate CoA-transferase, EC 2.8.3.13
   Succinyl-CoA + Meglutol <-> Succinate + HMG-CoA  (cytosol)
   Genes: NODE_1_1021323_1020196

4. 5-Aminopentanoate:2-oxoglutarate aminotransferase, EC 2.6.1.48
   2-Oxoglutarate + 5-Aminopentanoate <-> L-Glutamate + 5-Oxopentanoate  (cytosol)
   Genes: NODE_1_1275040_1276317 or NODE_1_2034539_2033343 or NODE_1_318373_317156

5. 4-aminobutanal:NAD+ 1-oxidoreductase, EC 1.2.1.19, 1.5.1.35
   H2O + NAD + 4-Aminobutanal -> 2 H+ + NADH + GABA  (cytosol)
   Genes: NODE_1_2304621_2303086 or NODE_1_3634426_3632957 or NODE_1_39942_41363 or NODE_1_1273578_1275023 or NODE_1_16420_17856

6. 1-pyrroline dehydrogenase, EC 1.2.1.19, 1.5.1.35
   2 H2O + NAD + 1-Pyrroline -> 2 H+ + NADH + GABA  (cytosol)
   Genes: NODE_1_39942_41363 or NODE_1_2304621_2303086 or NODE_1_3634426_3632957 or NODE_1_16420_17856 or NODE_1_1273578_1275023

Subsystem: L-lysine degradation X